One subsystem of LF_bin_28_pep (JianfengLiu1/Biohydrogen_GEMs_iMeta), a genome-scale metabolic model of an organism or community that the file does not name: 9 reactions and 8 genes.
The model file names no subsystems; reactions are grouped by the subsystem or pathway that their identifiers have in BiGG, VMH, KEGG or MetaCyc, so a group may be only a fragment of its pathway.

- 2-Amino-4-hydroxy-6-(erythro-1,2,3-trihydroxypropyl)dihydropteridine triphosphate + 3 H2O -> Dihydroneopterin + 2 H+ + 3 Phosphate in the cytosol. Alkaline phosphatase  Dihydroneopterin (EC 3.1.3.1), encoded by LF_bin_28_GM000220.
- Folate + Nicotinamide adenine dinucleotide phosphate - reduced + H+ -> 7,8-Dihydrofolate + Nicotinamide adenine dinucleotide phosphate in the cytosol. Folate reductase (EC 1.5.1.3), encoded by LF_bin_28_GM000839.
- 5-Formiminotetrahydrofolate + 2 H+ -> 5,10-Methenyltetrahydrofolate + Ammonium in the cytosol. Formimidoyltransferase cyclodeaminase reversible (EC 4.3.1.4), encoded by LF_bin_28_GM000664.
- H2O + 5,10-Methenyltetrahydrofolate <-> 10-Formyltetrahydrofolate + H+ in the cytosol. Methenyltetrahydrofolate cyclohydrolase (EC 1.5.1.15, 3.5.4.9), encoded by LF_bin_28_GM000799 or LF_bin_28_GM001127.
- 5,10-Methylenetetrahydrofolate + Nicotinamide adenine dinucleotide phosphate <-> 5,10-Methenyltetrahydrofolate + Nicotinamide adenine dinucleotide phosphate - reduced in the cytosol. Methylenetetrahydrofolate dehydrogenase (NADP) (EC 1.5.1.5), encoded by LF_bin_28_GM001127.
- ATP + Formate + 5,6,7,8-Tetrahydrofolate -> 10-Formyltetrahydrofolate + ADP + Phosphate in the cytosol. Formate-tetrahydrofolate ligase (EC 6.3.4.3), encoded by LF_bin_28_GM000799 or LF_bin_28_GM001127.
- Glycine + Nicotinamide adenine dinucleotide + 5,6,7,8-Tetrahydrofolate -> CO2 + 5,10-Methylenetetrahydrofolate + Nicotinamide adenine dinucleotide - reduced + Ammonium in the cytosol. Glycine Cleavage System (EC 1.4.4.2, 1.8.1.4, 2.1.2.10), encoded by LF_bin_28_GM000922 or LF_bin_28_GM001038.
- 2 H+ + 5,10-Methylenetetrahydrofolate + Nicotinamide adenine dinucleotide - reduced -> 5-Methyltetrahydrofolate + Nicotinamide adenine dinucleotide in the cytosol. 5,10-methylenetetrahydrofolate reductase (NADH) (EC 1.5.1.20), encoded by LF_bin_28_GM000194.
- 2 H+ + 5,10-Methylenetetrahydrofolate + Nicotinamide adenine dinucleotide phosphate - reduced -> 5-Methyltetrahydrofolate + Nicotinamide adenine dinucleotide phosphate in the cytosol. 5 10 methylenetetrahydrofolatereductase  NADPH (EC 1.5.1.20), encoded by LF_bin_28_GM000194.

Genes: LF_bin_28_GM000220, LF_bin_28_GM000839, LF_bin_28_GM000664, LF_bin_28_GM000799, LF_bin_28_GM001127, LF_bin_28_GM000922, LF_bin_28_GM001038, LF_bin_28_GM000194

Subsystem: Folate Metabolism